One subsystem of Path2Models BMID000000141243, a genome-scale metabolic model of Pseudomonas aeruginosa (strain LESB58): 61 reactions and 73 genes.
The model assigns no subsystems; reactions are grouped by the KEGG pathway of their KEGG reaction, so a group may be only a fragment of its pathway. Arrows are two-way because the pipeline did not curate directions.

1. ATP:UMP phosphotransferase, EC 2.7.4.14, 2.7.4.22, 2.7.4.25, 2.7.4.4
   UDP + ADP <=> ATP + UMP(2-)  (intracellular)
   Genes: PLES_13811 or PLES_19051 or MetaCyc_GHJW_1398_MONOMER or MetaCyc_GHJW_1928_MONOMER or MetaCyc_GHJW_2731_MONOMER

2. UMP:diphosphate phospho-alpha-D-ribosyltransferase, EC 2.4.2.9
   uracil + 5-phosphoribosyl diphosphate <=> diphosphate(3-) + UMP(2-)  (intracellular)
   Genes: PLES_04011 or PLES_50321 or MetaCyc_GHJW_402_MONOMER or MetaCyc_GHJW_5104_MONOMER

3. Orotidine-5'-phosphate:diphosphate phospho-alpha-D-ribosyl-transferase, EC 2.4.2.10
   orotate + 5-phosphoribosyl diphosphate <=> diphosphate(3-) + orotidine 5'-phosphate(3-)  (intracellular)
   Genes: PLES_57261 or MetaCyc_GHJW_5817_MONOMER

4. orotidine-5'-phosphate carboxy-lyase (UMP-forming), EC 4.1.1.23
   H(+) + orotidine 5'-phosphate(3-) <=> CO(2) + UMP(2-)  (intracellular)
   Genes: PLES_21881 or MetaCyc_GHJW_2219_MONOMER

5. Uridine 5'-monophosphate phosphohydrolase, EC 3.1.3.1, 3.1.3.2, 3.1.3.25, 3.1.3.31, 3.1.3.5, 3.1.4.16
   H2O + UMP(2-) <=> uridine + phosphate  (intracellular)
   Genes: PLES_14101

6. ATP:uridine 5'-phosphotransferase, EC 2.7.1.48
   H(+) + ADP + UMP(2-) <=> uridine + ATP  (intracellular)

7. Cytidine aminohydrolase, EC 3.5.4.5
   H(+) + H2O + cytidine <=> NH4(+) + uridine  (intracellular)

8. CTP aminohydrolase, EC 3.5.4.13
   H(+) + H2O + CTP(3-) <=> UTP (3-) + NH4(+)  (intracellular)
   Genes: PLES_15321

9. UTP:ammonia ligase (ADP-forming), EC 6.3.4.2
   2 H(+) + CTP(3-) + ADP + phosphate <=> UTP (3-) + NH4(+) + ATP  (intracellular)
   Genes: PLES_13981

10. Cytosine aminohydrolase, EC 3.5.4.1
   H(+) + H2O + cytosine <=> NH4(+) + uracil  (intracellular)
   Genes: PLES_04351 or MetaCyc_GHJW_436_MONOMER or MetaCyc_GHJW_1228_MONOMER

11. dCTP aminohydrolase, EC 3.5.4.13, 3.5.4.14
   H(+) + H2O + dCTP(3-) <=> NH4(+) + dUTP(3-)  (intracellular)
   Genes: PLES_15321 or MetaCyc_GHJW_1550_MONOMER

12. 2'-Deoxyuridine 5'-triphosphate:oxydized-thioredoxin 2'-oxidoreductase, EC 1.17.4.2
   thioredoxin disulfide + H2O + dUTP(3-) <=> UTP (3-) + thioredoxin  (intracellular)
   Genes: PLES_34031

13. 2'-Deoxyuridine 5'-diphosphate:oxidized-thioredoxin 2'-oxidoreductase, EC 1.17.4.1
   thioredoxin + UDP <=> thioredoxin disulfide + H2O + dUDP  (intracellular)
   Genes: PLES_41651 or PLES_41661 or PLES_58931

14. ATP:dUDP phosphotransferase, EC 2.7.4.6
   H(+) + ATP + dUDP <=> dUTP(3-) + ADP  (intracellular)
   Genes: PLES_11671 or MetaCyc_GHJW_1183_MONOMER

15. dUTP nucleotidohydrolase, EC 3.6.1.19, 3.6.1.23
   H2O + dUTP(3-) <=> H(+) + diphosphate(3-) + dUMP  (intracellular)
   Genes: PLES_57161 or PLES_03841 or MetaCyc_GHJW_5807_MONOMER

16. ATP:dUMP phosphotransferase, EC 2.7.4.14, 2.7.4.22, 2.7.4.25, 2.7.4.4, 2.7.4.9, 2.7.4.-
   dUDP + ADP <=> dUMP + ATP  (intracellular)
   Genes: PLES_21011

17. 5,10-Methylenetetrahydrofolate:dUMP C-methyltransferase, EC 2.1.1.45
   (6R)-5,10-methylenetetrahydrofolate + dUMP <=> dTMP + dihydrofolate(2-)  (intracellular)
   Genes: PLES_03391 or MetaCyc_GHJW_340_MONOMER

18. ATP:dTMP phosphotransferase, EC 2.7.4.12, 2.7.4.9
   dTDP + ADP <=> dTMP + ATP  (intracellular)
   Genes: PLES_21011 or MetaCyc_GHJW_2132_MONOMER

19. Thymidylate 5'-phosphohydrolase, EC 3.1.3.35, 3.1.3.5
   H2O + dTMP <=> thymidine + phosphate  (intracellular)
   Genes: PLES_14101

20. ATP:thymidine 5'-phosphotransferase, EC 2.7.1.21
   H(+) + dTMP + ADP <=> ATP + thymidine  (intracellular)

21. thymidine:phosphate deoxy-alpha-D-ribosyltransferase, EC 2.4.2.2, 2.4.2.4
   thymidine + phosphate <=> thymine + 2-deoxy-alpha-D-ribose 1-phosphate(2-)  (intracellular)

22. 5-Methylcytosine aminohydrolase, EC 3.5.4.1
   H(+) + H2O + 5-methylcytosine <=> NH4(+) + thymine  (intracellular)
   Genes: PLES_04351

23. 5,6-Dihydrothymine:NAD+ oxidoreductase, EC 1.3.1.1
   H(+) + NADH(2-) + thymine <=> 5,6-dihydrothymine + NAD(+)  (intracellular)
   Genes: MetaCyc_GHJW_438_MONOMER

24. 5,6-Dihydrothymine amidohydrolase, EC 3.5.2.2
   H2O + 5,6-dihydrothymine <=> H(+) + 3-ureido-isobutyrate  (intracellular)
   Genes: PLES_04391

25. (S)-dihydroorotate:NAD+ oxidoreductase, EC 1.3.1.14, 1.3.3.2, 1.3.99.11
   H(+) + NADH(2-) + orotate <=> (S)-dihydroorotate + NAD(+)  (intracellular)
   Genes: PLES_20091 or MetaCyc_GHJW_2040_MONOMER

26. (S)-dihydroorotate amidohydrolase, EC 3.5.2.3
   H2O + (S)-dihydroorotate <=> H(+) + N-carbamoyl-L-aspartate(2-)  (intracellular)
   Genes: PLES_03991 or PLES_15061 or PLES_59371 or MetaCyc_GHJW_400_MONOMER or MetaCyc_GHJW_1524_MONOMER or MetaCyc_GHJW_6033_MONOMER

27. carbamoyl-phosphate:L-aspartate carbamoyltransferase, EC 2.1.3.2
   H(+) + N-carbamoyl-L-aspartate(2-) + phosphate <=> carbamoyl phosphate(2-) + L-aspartate(1-)  (intracellular)
   Genes: PLES_04001 or MetaCyc_GHJW_401_MONOMER

28. hydrogen-carbonate:L-glutamine amido-ligase (ADP-forming, carbamate-phosphorylating), EC 6.3.5.5
   H2O + 2 ATP + L-glutamine zwitterion + bicarbonate <=> 2 H(+) + carbamoyl phosphate(2-) + 2 ADP + L-glutamate + phosphate  (intracellular)
   Genes: PLES_51411 or PLES_51431 or MetaCyc_GHJW_5226_MONOMER or MetaCyc_GHJW_5228_MONOMER

29. UTP:L-glutamine amido-ligase (ADP-forming), EC 6.3.4.2
   2 H(+) + CTP(3-) + ADP + L-glutamate + phosphate <=> UTP (3-) + H2O + ATP + L-glutamine zwitterion  (intracellular)
   Genes: PLES_13981 or MetaCyc_GHJW_1415_MONOMER

30. UTP:RNA uridylyltransferase, EC 2.7.7.48, 2.7.7.52, 2.7.7.6
   diphosphate(3-) + A 3'-phosphopolynucleotide <=> UTP (3-) + A 3'-phosphopolynucleotide  (intracellular)
   Genes: PLES_06581 or PLES_06591 or PLES_06891 or PLES_57321

31. polyribonucleotide:phosphate uridylyltransferase, EC 2.7.7.8
   UDP + A 3'-phosphopolynucleotide <=> A 3'-phosphopolynucleotide + phosphate  (intracellular)
   Genes: PLES_51251

32. CTP:RNA cytidylyltransferase (DNA-directed), EC 2.7.7.48, 2.7.7.6
   A 3'-phosphopolynucleotide + CTP(3-) <=> diphosphate(3-) + A 3'-phosphopolynucleotide  (intracellular)
   Genes: PLES_06581 or PLES_06591 or PLES_06891 or PLES_57321

33. polyribonucleotide:phosphate cytidylyltransferase, EC 2.7.7.8
   CDP + A 3'-phosphopolynucleotide <=> A 3'-phosphopolynucleotide + phosphate  (intracellular)
   Genes: PLES_51251

34. Deoxycytidine triphosphate:DNA deoxynucleotidyltransferase (DNA-directed), EC 2.7.7.7
   diphosphate(3-) + DNA <=> dCTP(3-) + DNA  (intracellular)
   Genes: PLES_00011 or PLES_09861 or PLES_11421 or PLES_13951 or PLES_18351 or PLES_21021 or PLES_35111 or PLES_37961 or PLES_58891

35. 2'-Deoxyuridine 5'-triphosphate:oxydized-thioredoxin 2'-oxidoreductase, EC 1.17.4.2
   thioredoxin + CTP(3-) <=> thioredoxin disulfide + H2O + dCTP(3-)  (intracellular)
   Genes: PLES_34031

36. ATP:dCDP phosphotransferase, EC 2.7.4.6
   H(+) + ATP + dCDP <=> dCTP(3-) + ADP  (intracellular)
   Genes: PLES_11671 or MetaCyc_GHJW_1183_MONOMER

37. NADPH:oxidized-thioredoxin oxidoreductase, EC 1.6.4.5, 1.8.1.9
   H(+) + thioredoxin disulfide + NADPH <=> thioredoxin + NADP(+)  (intracellular)
   Genes: PLES_24891 or PLES_44691 or MetaCyc_GHJW_2525_MONOMER or MetaCyc_GHJW_4527_MONOMER

38. 2'-Deoxycytidine diphosphate:oxidized-thioredoxin 2'-oxidoreductase, EC 1.17.4.1
   thioredoxin + CDP <=> thioredoxin disulfide + H2O + dCDP  (intracellular)
   Genes: PLES_41651 or PLES_41661 or PLES_58931 or MetaCyc_GHJW_4215_MONOMER or MetaCyc_GHJW_4216_MONOMER

39. ATP:dCMP phosphotransferase, EC 2.7.4.14, 2.7.4.25, 2.7.4.-
   dCDP + ADP <=> dCMP(2-) + ATP  (intracellular)
   Genes: PLES_19051 or MetaCyc_GHJW_1928_MONOMER

40. 2'-Deoxycytidine 5'-monophosphate phosphohydrolase, EC 3.1.3.-, 3.1.3.5
   H2O + dCMP(2-) <=> 2'-deoxycytidine + phosphate  (intracellular)
   Genes: PLES_14101

41. dCDP nucleotidohydrolase, EC 3.6.1.12, 3.6.1.15, 3.6.1.19, 3.6.1.6, 3.6.1.9
   H2O + dCDP <=> H(+) + dCMP(2-) + phosphate  (intracellular)
   Genes: PLES_19051

42. deoxythymidine triphosphate:DNA deoxynucleotidyltransferase (DNA-directed), EC 2.7.7.7
   diphosphate(3-) + DNA <=> dTTP(3-) + DNA  (intracellular)
   Genes: PLES_00011 or PLES_09861 or PLES_11421 or PLES_13951 or PLES_18351 or PLES_21021 or PLES_35111 or PLES_37961 or PLES_58891

43. ATP:dTDP phosphotransferase, EC 2.7.4.6
   H(+) + dTDP + ATP <=> dTTP(3-) + ADP  (intracellular)
   Genes: PLES_11671

44. Uridine triphosphate pyrophosphohydrolase, EC 3.1.3.31, 3.1.4.1, 3.6.1.19, 3.6.1.23, 3.6.1.8, 3.6.1.9
   H(+) + diphosphate(3-) + UMP(2-) <=> UTP (3-) + H2O  (intracellular)
   Genes: PLES_43811 or PLES_03841

45. ATP:UDP phosphotransferase, EC 2.7.4.6
   H(+) + UDP + ATP <=> UTP (3-) + ADP  (intracellular)
   Genes: PLES_11671 or MetaCyc_GHJW_1183_MONOMER

46. CTP diphosphohydrolase (diphosphate-forming), EC 3.6.1.-, 3.6.1.19, 3.6.1.8
   H2O + CTP(3-) <=> H(+) + diphosphate(3-) + CMP  (intracellular)
   Genes: PLES_43811

47. (S)-dihydroorotate:fumarate oxidoreductase, EC 1.3.98.1
   orotate + succinate(2-) <=> (S)-dihydroorotate + fumarate(2-)  (intracellular)
   Genes: PLES_20091 or MetaCyc_GHJW_2040_MONOMER

48. (S)-dihydroorotate:quinone oxidoreductase, EC 1.3.5.2
   orotate + a quinol <=> a quinone + (S)-dihydroorotate  (intracellular)
   Genes: PLES_20091

49. 5,6-Dihydrouracil:NAD+ oxidoreductase, EC 1.3.1.1
   H(+) + NADH(2-) + uracil <=> 5,6-dihydrouracil + NAD(+)  (intracellular)
   Genes: MetaCyc_GHJW_438_MONOMER

50. 5,6-Dihydrouracil amidohydrolase, EC 3.5.2.2
   H2O + 5,6-dihydrouracil <=> H(+) + N-carbamoyl-beta-alaninate  (intracellular)
   Genes: PLES_04391

51. Uridine:phosphate alpha-D-ribosyltransferase, EC 2.4.2.2, 2.4.2.3
   uridine + phosphate <=> uracil + alpha-D-ribose 1-phosphate(2-)  (intracellular)

52. uracil hydro-lyase (adding D-ribose 5-phosphate;pseudouridine-5'-phosphate-forming), EC 3.2.-.-, 4.2.1.70
   H2O + pseudouridine 5'-phosphate(2-) <=> uracil + D-ribose 5-phosphate  (intracellular)
   Genes: MetaCyc_GHJW_3322_MONOMER or MetaCyc_GHJW_4671_MONOMER

53. GTP:uridine 5'-phosphotransferase, EC 2.7.1.48
   H(+) + uridine + GTP <=> H(+) + GDP(2-) + UMP(2-)  (intracellular)

54. GTP:cytidine 5'-phosphotransferase, EC 2.7.1.-, 2.7.1.48
   H(+) + cytidine + GTP <=> H(+) + GDP(2-) + CMP  (intracellular)

55. UDP-glucose glucophosphohydrolase, EC 3.6.1.45, 3.6.1.8, 3.6.1.9
   H2O + UDP-D-glucose(2-) <=> 2 H(+) + UMP(2-) + alpha-D-glucose 1-phosphate(2-)  (intracellular)
   Genes: PLES_43811

56. Cytidine-5'-monophosphate phosphohydrolase, EC 3.1.3.1, 3.1.3.2, 3.1.3.5
   H2O + CMP <=> cytidine + phosphate  (intracellular)
   Genes: PLES_14101

57. ATP:cytidine 5'-phosphotransferase, EC 2.7.1.-, 2.7.1.48, 2.7.1.76
   H(+) + CMP + ADP <=> ATP + cytidine  (intracellular)

58. ATP:pseudouridine 5'-phosphotransferase, EC 2.7.1.83
   H(+) + pseudouridine 5'-phosphate(2-) + ADP <=> ATP + pseudouridine  (intracellular)

59. ATP:CDP phosphotransferase, EC 2.7.4.3, 2.7.4.6
   H(+) + CDP + ATP <=> CTP(3-) + ADP  (intracellular)
   Genes: PLES_11671 or MetaCyc_GHJW_1183_MONOMER

60. CTP phosphohydrolase, EC 3.1.3.2, 3.1.3.8, 3.1.4.16, 3.1.4.37, 3.6.1.15, 3.6.1.28, 3.6.1.3, 3.6.1.5, 3.6.1.6, 3.6.1.9, 3.6.3.44, 3.6.4.1, 3.6.4.12, 3.6.4.13, 3.6.4.2, 3.6.4.8, 3.6.4.9
   H2O + CTP(3-) <=> H(+) + CDP + phosphate  (intracellular)

61. ATP:CMP phosphotransferase, EC 2.7.4.14, 2.7.4.25, 2.7.4.3
   CDP + ADP <=> ATP + CMP  (intracellular)
   Genes: PLES_19051 or MetaCyc_GHJW_1928_MONOMER

Subsystem: Pyrimidine metabolism